Biosynthesis of secondary metabolites - Tardiphaga alba (part 3 of 3)
KEGG pathway talz01110
Organism: Tardiphaga alba (Prokaryotes > Bacteria > Alphaproteobacteria > Tardiphaga)
Genes are placed on KEGG's reference pathway by orthology. The organism may not use every step.

## Further reactions
- L-Glutamate 5-semialdehyde <=> L-Glutamyl 5-phosphate. L-Glutamate 5-semialdehyde + Orthophosphate + NADP+ <=> L-Glutamyl 5-phosphate + NADPH + H+ (R03313, EC 1.2.1.41). Catalysed by glutamate-5-semialdehyde dehydrogenase: RPMA_00450.
- N-Acetyl-L-glutamate 5-semialdehyde <=> N-Acetyl-L-glutamate 5-phosphate. N-Acetyl-L-glutamate 5-semialdehyde + Orthophosphate + NADP+ <=> N-Acetyl-L-glutamate 5-phosphate + NADPH + H+ (R03443, EC 1.2.1.38). Catalysed by N-acetyl-gamma-glutamyl-phosphate reductase: RPMA_14270.
- L-Ornithine <=> Putrescine. L-Ornithine <=> Putrescine + CO2 (R00670, EC 4.1.1.17). Catalysed by ornithine decarboxylase: RPMA_16080, RPMA_24915.
- sn-Glycerol 3-phosphate <=> Glycerone phosphate. sn-Glycerol 3-phosphate + NAD+ <=> Glycerone phosphate + NADH + H+ (R00842, EC 1.1.1.94). Catalysed by glycerol-3-phosphate dehydrogenase (NAD(P)+): RPMA_00410.
- sn-Glycerol 3-phosphate <=> Glycerone phosphate. sn-Glycerol 3-phosphate + NADP+ <=> Glycerone phosphate + NADPH + H+ (R00844, EC 1.1.1.94). Catalysed by glycerol-3-phosphate dehydrogenase (NAD(P)+): RPMA_00410.
- sn-Glycerol 3-phosphate <=> Glycerone phosphate. sn-Glycerol 3-phosphate + FAD <=> Glycerone phosphate + FADH2 (R00848, EC 1.1.5.3). Catalysed by glycerol-3-phosphate dehydrogenase: RPMA_05380.
- sn-Glycerol 3-phosphate <=> 1-Acyl-sn-glycerol 3-phosphate. Acyl phosphate + sn-Glycerol 3-phosphate <=> 1-Acyl-sn-glycerol 3-phosphate + Orthophosphate (R12241, EC 2.3.1.275). Catalysed by acyl phosphate:glycerol-3-phosphate acyltransferase: plsY (RPMA_17105).
- D-Ribulose 5-phosphate <=> D-Xylulose 5-phosphate (R01529, EC 5.1.3.1). Catalysed by ribulose-phosphate 3-epimerase: RPMA_19635.
- 2-Polyprenyl-6-methoxyphenol <=> 2-Polyprenyl-6-methoxy-1,4-benzoquinone. 2-Polyprenyl-6-methoxyphenol + Oxygen <=> 2-Polyprenyl-6-methoxy-1,4-benzoquinone + H2O (R08773, EC 1.14.13.-). Catalysed by 2-octaprenyl-6-methoxyphenol hydroxylase: RPMA_00810, RPMA_15220.
- 2-Polyprenyl-6-methoxy-1,4-benzoquinone <=> 2-Polyprenyl-3-methyl-6-methoxy-1,4-benzoquinone. 2-Polyprenyl-6-methoxy-1,4-benzoquinone + S-Adenosyl-L-methionine <=> 2-Polyprenyl-3-methyl-6-methoxy-1,4-benzoquinone + S-Adenosyl-L-homocysteine (R08774). Catalysed by demethylmenaquinone methyltransferase / 2-methoxy-6-polyprenyl-1,4-benzoquinol methylase: ubiE.
- D-Fructose 1,6-bisphosphate <=> Glycerone phosphate + D-Glyceraldehyde 3-phosphate (R01068, EC 4.1.2.13). Catalysed by fructose-bisphosphate aldolase, class I: RPMA_22985; fructose-bisphosphate aldolase, class II: RPMA_22970.
- D-Glyceraldehyde 3-phosphate <=> Glycerone phosphate (R01015, EC 5.3.1.1). Catalysed by triosephosphate isomerase (TIM): RPMA_16010.
- D-Glyceraldehyde 3-phosphate <=> 3-Phospho-D-glyceroyl phosphate. D-Glyceraldehyde 3-phosphate + Orthophosphate + NAD+ <=> 3-Phospho-D-glyceroyl phosphate + NADH + H+ (R01061, EC 1.2.1.12). Catalysed by glyceraldehyde 3-phosphate dehydrogenase (phosphorylating): gap (RPMA_22955).
- D-Glyceraldehyde 3-phosphate + D-Fructose 6-phosphate <=> D-Erythrose 4-phosphate + D-Xylulose 5-phosphate. D-Fructose 6-phosphate + D-Glyceraldehyde 3-phosphate <=> D-Erythrose 4-phosphate + D-Xylulose 5-phosphate (R01067, EC 2.2.1.1). Catalysed by transketolase: tkt (RPMA_22950).
- D-Glyceraldehyde 3-phosphate + Sedoheptulose 7-phosphate <=> D-Xylulose 5-phosphate + D-Ribose 5-phosphate. Sedoheptulose 7-phosphate + D-Glyceraldehyde 3-phosphate <=> D-Ribose 5-phosphate + D-Xylulose 5-phosphate (R01641, EC 2.2.1.1). Catalysed by transketolase: tkt.
- D-Ribose 5-phosphate <=> 5-Phospho-alpha-D-ribose 1-diphosphate. ATP + D-Ribose 5-phosphate <=> AMP + 5-Phospho-alpha-D-ribose 1-diphosphate (R01049, EC 2.7.6.1). Catalysed by ribose-phosphate pyrophosphokinase: RPMA_22095.
- D-Ribose 5-phosphate <=> D-Ribulose 5-phosphate (R01056, EC 5.3.1.6). Catalysed by ribose 5-phosphate isomerase A: rpiA (RPMA_11370).
- D-Glyceraldehyde 3-phosphate + Sedoheptulose 7-phosphate <=> D-Erythrose 4-phosphate + D-Fructose 6-phosphate. Sedoheptulose 7-phosphate + D-Glyceraldehyde 3-phosphate <=> D-Erythrose 4-phosphate + D-Fructose 6-phosphate (R08575, EC 2.2.1.2). Catalysed by transaldolase / glucose-6-phosphate isomerase: RPMA_08565.
- D-Fructose 6-phosphate <=> D-Fructose 1,6-bisphosphate. D-Fructose 1,6-bisphosphate + H2O <=> D-Fructose 6-phosphate + Orthophosphate (R00762, EC 3.1.3.11). Catalysed by fructose-1,6-bisphosphatase I: RPMA_06880; fructose-1,6-bisphosphatase II / sedoheptulose-1,7-bisphosphatase: glpX (RPMA_14320).
- L-2-Aminoadipate <=> 2-Oxoadipate. L-2-Aminoadipate + 2-Oxoglutarate <=> 2-Oxoadipate + L-Glutamate (R01939, EC 2.6.1.39). Catalysed by 2-aminoadipate transaminase: RPMA_06205.
- 2-Oxoadipate <=> Glutaryl-CoA. 2-Oxoadipate + CoA + NAD+ <=> Glutaryl-CoA + CO2 + NADH + H+ (R01933, EC 1.2.1.-). Catalysed by dihydrolipoyl dehydrogenase: RPMA_00565, lpdA; 2-oxoglutarate dehydrogenase E2 component (dihydrolipoamide succinyltransferase): odhB.
- Glutaryl-CoA <=> Crotonoyl-CoA. Glutaryl-CoA + Electron-transferring flavoprotein <=> Crotonoyl-CoA + Reduced electron-transferring flavoprotein + CO2 (R02488, EC 1.3.8.6). Catalysed by glutaryl-CoA dehydrogenase: RPMA_06220, RPMA_26330.
- Indole <=> L-Tryptophan. L-Serine + Indole <=> L-Tryptophan + H2O (R00674, EC 4.2.1.20). Catalysed by tryptophan synthase alpha chain: RPMA_01560; tryptophan synthase beta chain: trpB.
- L-Arginine <=> Urea + L-Ornithine. L-Arginine + H2O <=> L-Ornithine + Urea (R00551, EC 3.5.3.1). Catalysed by arginase: rocF (RPMA_06940).
- Urea-1-carboxylate <=> CO2. Urea-1-carboxylate + H2O <=> 2 CO2 + 2 Ammonia (R00005, EC 3.5.1.54). Catalysed by allophanate hydrolase: atzF (RPMA_02775).
- Propanoyl-CoA <=> (S)-Methylmalonyl-CoA. ATP + Propanoyl-CoA + HCO3- <=> ADP + Orthophosphate + (S)-Methylmalonyl-CoA (R01859, EC 6.4.1.3). Catalysed by propionyl-CoA carboxylase alpha subunit: RPMA_11770, RPMA_26145; propionyl-CoA carboxylase beta subunit: RPMA_17400, RPMA_26150.
- Prephenate <=> 3-(4-Hydroxyphenyl)pyruvate. Prephenate + NAD+ <=> 3-(4-Hydroxyphenyl)pyruvate + CO2 + NADH + H+ (R01728, EC 1.3.1.12). Catalysed by cyclohexadieny/prephenate dehydrogenase: RPMA_04045.
- Isocitrate <=> Oxalosuccinate. Isocitrate + NADP+ <=> Oxalosuccinate + NADPH + H+ (R01899, EC 1.1.1.42). Catalysed by isocitrate dehydrogenase: RPMA_19955.
- Oxalosuccinate <=> 2-Oxoglutarate. Oxalosuccinate <=> 2-Oxoglutarate + CO2 (R00268, EC 1.1.1.42). Catalysed by isocitrate dehydrogenase: RPMA_19955.
- (S)-Malate <=> Fumarate. (S)-Malate <=> Fumarate + H2O (R01082, EC 4.2.1.2). Catalysed by fumarate hydratase, class I: RPMA_20480; fumarate hydratase, class II: fumC (RPMA_09315).
- D-Glucose 1-phosphate <=> alpha-D-Glucose 6-phosphate (R00959, EC 5.4.2.2). Catalysed by phosphoglucomutase: RPMA_06820; phosphomannomutase / phosphoglucomutase: RPMA_04630.
- alpha-D-Glucose 6-phosphate <=> beta-D-Glucose 6-phosphate (R02739, EC 5.3.1.9). Catalysed by transaldolase / glucose-6-phosphate isomerase: RPMA_08565.
- beta-D-Glucose 6-phosphate <=> D-Glucono-1,5-lactone 6-phosphate. beta-D-Glucose 6-phosphate + NADP+ <=> D-Glucono-1,5-lactone 6-phosphate + NADPH + H+ (R02736, EC 1.1.1.363, 1.1.1.49). Catalysed by glucose-6-phosphate 1-dehydrogenase: RPMA_08555.
- D-Glucono-1,5-lactone 6-phosphate <=> 6-Phospho-D-gluconate. D-Glucono-1,5-lactone 6-phosphate + H2O <=> 6-Phospho-D-gluconate (R02035, EC 3.1.1.31). Catalysed by 6-phosphogluconolactonase: pgl (RPMA_08550).
- 6-Phospho-D-gluconate <=> D-Ribulose 5-phosphate. 6-Phospho-D-gluconate + NADP+ <=> D-Ribulose 5-phosphate + CO2 + NADPH + H+ (R01528, EC 1.1.1.44). Catalysed by 6-phosphogluconate dehydrogenase: gnd (RPMA_08560).
- 6-Phospho-D-gluconate <=> D-Ribulose 5-phosphate. 6-Phospho-D-gluconate + NAD+ <=> D-Ribulose 5-phosphate + CO2 + NADH + H+ (R10221, EC 1.1.1.343). Catalysed by 6-phosphogluconate dehydrogenase: gnd.
- beta-D-Glucose 6-phosphate <=> D-Glucono-1,5-lactone 6-phosphate. beta-D-Glucose 6-phosphate + NAD+ <=> D-Glucono-1,5-lactone 6-phosphate + NADH + H+ (R10907, EC 1.1.1.363). Catalysed by glucose-6-phosphate 1-dehydrogenase: RPMA_08555.
- alpha-D-Glucose 6-phosphate <=> beta-D-Fructose 6-phosphate (R02740, EC 5.3.1.9). Catalysed by transaldolase / glucose-6-phosphate isomerase: RPMA_08565.
- alpha-D-Glucose 6-phosphate <=> D-Fructose 6-phosphate (R13199, EC 5.3.1.9). Catalysed by transaldolase / glucose-6-phosphate isomerase: RPMA_08565.
- D-Glucose 1-phosphate <=> D-Glucose 6-phosphate (R08639, EC 5.4.2.2). Catalysed by phosphoglucomutase: RPMA_06820; phosphomannomutase / phosphoglucomutase: RPMA_04630.
- D-Glucono-1,5-lactone <=> D-Gluconic acid. D-Glucono-1,5-lactone + H2O <=> D-Gluconic acid (R01519, EC 3.1.1.17). Catalysed by gluconolactonase: RPMA_08820, RPMA_10340, RPMA_20260.
- D-Gluconic acid <=> 6-Phospho-D-gluconate. ATP + D-Gluconic acid <=> ADP + 6-Phospho-D-gluconate (R01737, EC 2.7.1.12). Catalysed by gluconokinase: RPMA_08545.
- D-Glucose <=> D-Glucono-1,5-lactone. D-Glucose + Ubiquinone <=> D-Glucono-1,5-lactone + Ubiquinol (R06620, EC 1.1.5.2). Catalysed by quinoprotein glucose dehydrogenase: RPMA_13975.
- D-Glucose 6-phosphate <=> D-Fructose 6-phosphate (R00771, EC 5.3.1.9). Catalysed by transaldolase / glucose-6-phosphate isomerase: RPMA_08565.
- 1D-myo-Inositol 3-phosphate <=> myo-Inositol. 1D-myo-Inositol 3-phosphate + H2O <=> myo-Inositol + Orthophosphate (R01187, EC 3.1.3.25). Catalysed by myo-inositol-1(or 4)-monophosphatase: RPMA_22370, RPMA_23000.
- Starch <=> D-Glucose 1-phosphate. Starch + Orthophosphate <=> Amylose + D-Glucose 1-phosphate (R02111, EC 2.4.1.1). Catalysed by glycogen phosphorylase: RPMA_04580.
- Starch <=> Maltose + Dextrin. Starch <=> Dextrin + Maltose (R02112, EC 3.2.1.1). Catalysed by maltose alpha-D-glucosyltransferase / alpha-amylase: treS (RPMA_08520), RPMA_26675.
- Maltodextrin <=> Maltose. Maltodextrin + H2O <=> Maltose (R11262, EC 3.2.1.1). Catalysed by maltose alpha-D-glucosyltransferase / alpha-amylase: treS, RPMA_26675.
- L-Homoserine <=> O-Succinyl-L-homoserine. Succinyl-CoA + L-Homoserine <=> CoA + O-Succinyl-L-homoserine (R01777, EC 2.3.1.46). Catalysed by homoserine O-acetyltransferase/O-succinyltransferase: RPMA_04060, RPMA_08950, RPMA_13450.
- Succinate <=> Succinyl-CoA. ATP + Succinate + CoA <=> ADP + Orthophosphate + Succinyl-CoA (R00405, EC 6.2.1.5). Catalysed by succinyl-CoA synthetase alpha subunit: sucD (RPMA_00645); succinyl-CoA synthetase beta subunit: RPMA_00650.
- Succinate <=> Fumarate. Quinone + Succinate <=> Hydroquinone + Fumarate (R02164, EC 1.3.5.1). Catalysed by succinate dehydrogenase flavoprotein subunit: RPMA_01910; succinate dehydrogenase iron-sulfur subunit: RPMA_01915; succinate dehydrogenase cytochrome b subunit: sdhC (RPMA_01900); succinate dehydrogenase membrane anchor subunit: sdhD (RPMA_01905).
- L-Threonine <=> Glycine. L-Threonine <=> Glycine + Acetaldehyde (R00751, EC 4.1.2.48). Catalysed by threonine aldolase: RPMA_19690.
- L-Threonine <=> 2-Oxobutanoate. L-Threonine <=> 2-Oxobutanoate + Ammonia (R00996, EC 4.3.1.19). Catalysed by threonine dehydratase: ilvA, RPMA_20830.
- Penicillin <=> Penicilloic acid. Penicillin + H2O <=> Penicilloic acid (R06363, EC 3.5.2.6). Catalysed by beta-lactamase class A: bla (RPMA_10700).
- Fe-coproporphyrin III <=> Coproporphyrin III. Fe-coproporphyrin III + 2 H+ <=> Coproporphyrin III + Fe2+ (R11329, EC 4.99.1.9). Catalysed by protoporphyrin/coproporphyrin ferrochelatase: RPMA_24875.
- Aminofructose 6-phosphate <=> Iminoerythrose 4-phosphate. Aminofructose 6-phosphate + D-Ribose 5-phosphate <=> Iminoerythrose 4-phosphate + Sedoheptulose 7-phosphate (R06590, EC 2.2.1.1). Catalysed by transketolase: tkt.
- AMP <=> ADP. ATP + AMP <=> 2 ADP (R00127, EC 2.7.4.3). Catalysed by adenylate kinase: RPMA_17495.
- IMP <=> 1-(5'-Phosphoribosyl)-5-formamido-4-imidazolecarboxamide. IMP + H2O <=> 1-(5'-Phosphoribosyl)-5-formamido-4-imidazolecarboxamide (R01127, EC 3.5.4.10). Catalysed by phosphoribosylaminoimidazolecarboxamide formyltransferase / IMP cyclohydrolase: purH (RPMA_00710).
- IMP <=> Xanthosine 5'-phosphate. IMP + NAD+ + H2O <=> Xanthosine 5'-phosphate + NADH + H+ (R01130, EC 1.1.1.205). Catalysed by IMP dehydrogenase: guaB (RPMA_12805).
- Xanthosine 5'-phosphate <=> Xanthine. Xanthosine 5'-phosphate + Diphosphate <=> Xanthine + 5-Phospho-alpha-D-ribose 1-diphosphate (R02142, EC 2.4.2.22). Catalysed by xanthine phosphoribosyltransferase: RPMA_19275.
- Xanthosine 5'-phosphate <=> Xanthosine. Xanthosine 5'-phosphate + H2O <=> Xanthosine + Orthophosphate (R02719, EC 3.1.3.5). Catalysed by 5'-nucleotidase: RPMA_07075; 5'/3'-nucleotidase: surE (RPMA_15755).
- L-Asparagine <=> L-Aspartate. ATP + L-Aspartate + L-Glutamine + H2O <=> AMP + Diphosphate + L-Asparagine + L-Glutamate (R00578, EC 6.3.5.4). Catalysed by asparagine synthase (glutamine-hydrolysing): asnB (RPMA_09770).
- N-Acetylornithine <=> L-Ornithine. N-Acetylornithine + H2O <=> Acetate + L-Ornithine (R00669, EC 3.5.1.16). Catalysed by acetylornithine deacetylase: RPMA_06135.
- Ethanol <=> Acetaldehyde. Ethanol + NAD+ <=> Acetaldehyde + NADH + H+ (R00754, EC 1.1.1.1). Catalysed by alcohol dehydrogenase: RPMA_20995; S-(hydroxymethyl)glutathione dehydrogenase / alcohol dehydrogenase: RPMA_04785, RPMA_11725; alcohol dehydrogenase, propanol-preferring: RPMA_20995, RPMA_13300; alcohol / (R,R)-butanediol / aldehyde dehydrogenase: RPMA_24480.
- L-Leucine <=> 4-Methyl-2-oxopentanoate. L-Leucine + 2-Oxoglutarate <=> 4-Methyl-2-oxopentanoate + L-Glutamate (R01090, EC 2.6.1.42). Catalysed by branched-chain amino acid aminotransferase: RPMA_22140.
- Butanoyl-CoA <=> Crotonoyl-CoA. Butanoyl-CoA + FAD <=> FADH2 + Crotonoyl-CoA (R01175, EC 1.3.8.7). Catalysed by acyl-CoA dehydrogenase: RPMA_00615, RPMA_04225, RPMA_07730, RPMA_08015, RPMA_11710, RPMA_17865, RPMA_25635, RPMA_25640, RPMA_26165.
- Phenyllactate <=> Phenylpyruvate. Phenyllactate + NAD+ <=> Phenylpyruvate + NADH + H+ (R01370, EC 1.1.1.237). Catalysed by hydroxycarboxylate dehydrogenase B: RPMA_20140.
- Phenyllactate <=> Phenylpyruvate. Phenyllactate + NADP+ <=> Phenylpyruvate + NADPH + H+ (R01371, EC 1.1.1.237). Catalysed by hydroxycarboxylate dehydrogenase B: RPMA_20140.
- Apo-[acyl-carrier protein] <=> Acyl-carrier protein. CoA + Apo-[acyl-carrier protein] <=> Adenosine 3',5'-bisphosphate + Acyl-carrier protein (R01625, EC 2.7.8.7). Catalysed by holo-[acyl-carrier protein] synthase: RPMA_16885.
- (S)-3-Hydroxybutanoyl-CoA <=> Acetoacetyl-CoA. (S)-3-Hydroxybutanoyl-CoA + NAD+ <=> Acetoacetyl-CoA + NADH + H+ (R01975, EC 1.1.1.35). Catalysed by 3-hydroxyacyl-CoA dehydrogenase / enoyl-CoA hydratase / 3-hydroxybutyryl-CoA epimerase: RPMA_03140, RPMA_05355.
- N-Acetylornithine <=> N-Acetyl-L-glutamate 5-semialdehyde. N-Acetylornithine + 2-Oxoglutarate <=> N-Acetyl-L-glutamate 5-semialdehyde + L-Glutamate (R02283, EC 2.6.1.11). Catalysed by acetylornithine/N-succinyldiaminopimelate aminotransferase: RPMA_02865.
- Prunasin <=> Mandelonitrile. Prunasin + H2O <=> Mandelonitrile + D-Glucose (R02558, EC 3.2.1.21). Catalysed by beta-glucosidase: RPMA_18065.
- Long-chain alcohol <=> Wax ester. Long-chain acyl-CoA + Long-chain alcohol <=> CoA + Wax ester (R13459, EC 2.3.1.75). Catalysed by wax synthase / diacylglycerol O-acyltransferase: RPMA_20300.
- (R,R)-Butane-2,3-diol <=> (R)-Acetoin. (R,R)-Butane-2,3-diol + NAD+ <=> (R)-Acetoin + NADH + H+ (R02946, EC 1.1.1.4). Catalysed by alcohol / (R,R)-butanediol / aldehyde dehydrogenase: RPMA_24480.
- Prunasin <=> Amygdalin. Prunasin + D-Glucose <=> Amygdalin + H2O (R02985, EC 3.2.1.21). Catalysed by beta-glucosidase: RPMA_18065.
- (S)-3-Hydroxybutanoyl-CoA <=> Crotonoyl-CoA. (S)-3-Hydroxybutanoyl-CoA <=> Crotonoyl-CoA + H2O (R03026, EC 4.2.1.150, 4.2.1.17). Catalysed by enoyl-CoA hydratase: RPMA_10495; short-chain-enoyl-CoA hydratase: RPMA_26325; 3-hydroxyacyl-CoA dehydrogenase / enoyl-CoA hydratase / 3-hydroxybutyryl-CoA epimerase: RPMA_03140, RPMA_05355.
- (S)-2-Methylbutanoyl-CoA <=> 2-Methylbut-2-enoyl-CoA. (S)-2-Methylbutanoyl-CoA + Acceptor <=> 2-Methylbut-2-enoyl-CoA + Reduced acceptor (R03172, EC 1.3.8.7). Catalysed by acyl-CoA dehydrogenase: RPMA_00615, RPMA_04225, RPMA_07730, RPMA_08015, RPMA_11710, RPMA_17865, RPMA_25635, RPMA_25640, RPMA_26165.
- (R)-3-(4-Hydroxyphenyl)lactate <=> 3-(4-Hydroxyphenyl)pyruvate. (R)-3-(4-Hydroxyphenyl)lactate + NAD+ <=> 3-(4-Hydroxyphenyl)pyruvate + NADH + H+ (R03337, EC 1.1.1.237). Catalysed by hydroxycarboxylate dehydrogenase B: RPMA_20140.
- (R)-3-(4-Hydroxyphenyl)lactate <=> 3-(4-Hydroxyphenyl)pyruvate. (R)-3-(4-Hydroxyphenyl)lactate + NADP+ <=> 3-(4-Hydroxyphenyl)pyruvate + NADPH + H+ (R03339, EC 1.1.1.237). Catalysed by hydroxycarboxylate dehydrogenase B: RPMA_20140.
- (S,S)-Butane-2,3-diol <=> (S)-Acetoin. (S,S)-Butane-2,3-diol + NAD+ <=> (S)-Acetoin + NADH + H+ (R03707, EC 1.1.1.76). Catalysed by meso-butanediol dehydrogenase / (S,S)-butanediol dehydrogenase / diacetyl reductase: RPMA_27080.
- 5-Phosphoribosylamine <=> 5'-Phosphoribosylglycinamide. ATP + 5-Phosphoribosylamine + Glycine <=> ADP + Orthophosphate + 5'-Phosphoribosylglycinamide (R04144, EC 6.3.4.13). Catalysed by phosphoribosylamine---glycine ligase: purD (RPMA_22335).
- 5'-Phosphoribosylglycinamide <=> 5'-Phosphoribosyl-N-formylglycinamide. 10-Formyltetrahydrofolate + 5'-Phosphoribosylglycinamide <=> Tetrahydrofolate + 5'-Phosphoribosyl-N-formylglycinamide (R04325, EC 2.1.2.2). Catalysed by phosphoribosylglycinamide formyltransferase 1: RPMA_13460.
- 5'-Phosphoribosyl-N-formylglycinamide <=> 2-(Formamido)-N1-(5'-phosphoribosyl)acetamidine. ATP + 5'-Phosphoribosyl-N-formylglycinamide + L-Glutamine + H2O <=> ADP + Orthophosphate + 2-(Formamido)-N1-(5'-phosphoribosyl)acetamidine + L-Glutamate (R04463, EC 6.3.5.3). Catalysed by phosphoribosylformylglycinamidine synthase subunit PurS: purS (RPMA_19835); phosphoribosylformylglycinamidine synthase subunit PurQ / glutaminase: purQ; phosphoribosylformylglycinamidine synthase subunit PurL: purL (RPMA_19745).
- 2-(Formamido)-N1-(5'-phosphoribosyl)acetamidine <=> Aminoimidazole ribotide. ATP + 2-(Formamido)-N1-(5'-phosphoribosyl)acetamidine <=> ADP + Orthophosphate + Aminoimidazole ribotide (R04208, EC 6.3.3.1). Catalysed by phosphoribosylformylglycinamidine cyclo-ligase: RPMA_13465.
- Aminoimidazole ribotide <=> 5-Carboxyamino-1-(5-phospho-D-ribosyl)imidazole. ATP + Aminoimidazole ribotide + HCO3- <=> ADP + Orthophosphate + 5-Carboxyamino-1-(5-phospho-D-ribosyl)imidazole (R07404, EC 6.3.4.18). Catalysed by 5-(carboxyamino)imidazole ribonucleotide synthase: RPMA_24120.
- 5-Carboxyamino-1-(5-phospho-D-ribosyl)imidazole <=> 1-(5-Phospho-D-ribosyl)-5-amino-4-imidazolecarboxylate (R07405, EC 5.4.99.18). Catalysed by 5-(carboxyamino)imidazole ribonucleotide mutase: purE (RPMA_24115).
- 1-(5-Phospho-D-ribosyl)-5-amino-4-imidazolecarboxylate <=> 1-(5'-Phosphoribosyl)-5-amino-4-(N-succinocarboxamide)-imidazole. ATP + 1-(5-Phospho-D-ribosyl)-5-amino-4-imidazolecarboxylate + L-Aspartate <=> ADP + Orthophosphate + 1-(5'-Phosphoribosyl)-5-amino-4-(N-succinocarboxamide)-imidazole (R04591, EC 6.3.2.6). Catalysed by phosphoribosylaminoimidazole-succinocarboxamide synthase: RPMA_00160, RPMA_19840.
- 1-(5'-Phosphoribosyl)-5-amino-4-(N-succinocarboxamide)-imidazole <=> 1-(5'-Phosphoribosyl)-5-amino-4-imidazolecarboxamide. 1-(5'-Phosphoribosyl)-5-amino-4-(N-succinocarboxamide)-imidazole <=> Fumarate + 1-(5'-Phosphoribosyl)-5-amino-4-imidazolecarboxamide (R04559, EC 4.3.2.2). Catalysed by adenylosuccinate lyase: RPMA_19655.
- 1-(5'-Phosphoribosyl)-5-amino-4-imidazolecarboxamide <=> 1-(5'-Phosphoribosyl)-5-formamido-4-imidazolecarboxamide. 10-Formyltetrahydrofolate + 1-(5'-Phosphoribosyl)-5-amino-4-imidazolecarboxamide <=> Tetrahydrofolate + 1-(5'-Phosphoribosyl)-5-formamido-4-imidazolecarboxamide (R04560, EC 2.1.2.3). Catalysed by phosphoribosylaminoimidazolecarboxamide formyltransferase / IMP cyclohydrolase: purH.
- (2S,3S)-3-Hydroxy-2-methylbutanoyl-CoA <=> 2-Methylacetoacetyl-CoA. (2S,3S)-3-Hydroxy-2-methylbutanoyl-CoA + NAD+ <=> 2-Methylacetoacetyl-CoA + NADH + H+ (R04203, EC 1.1.1.35). Catalysed by 3-hydroxyacyl-CoA dehydrogenase / enoyl-CoA hydratase / 3-hydroxybutyryl-CoA epimerase: RPMA_03140, RPMA_05355.
- (2S,3S)-3-Hydroxy-2-methylbutanoyl-CoA <=> 2-Methylbut-2-enoyl-CoA. (2S,3S)-3-Hydroxy-2-methylbutanoyl-CoA <=> 2-Methylbut-2-enoyl-CoA + H2O (R04204, EC 4.2.1.17). Catalysed by enoyl-CoA hydratase: RPMA_10495; 3-hydroxyacyl-CoA dehydrogenase / enoyl-CoA hydratase / 3-hydroxybutyryl-CoA epimerase: RPMA_03140, RPMA_05355.
- 2-Octaprenyl-6-methoxy-1,4-benzoquinone <=> 2-Octaprenyl-3-methyl-6-methoxy-1,4-benzoquinone. 2-Octaprenyl-6-methoxy-1,4-benzoquinone + S-Adenosyl-L-methionine <=> 2-Octaprenyl-3-methyl-6-methoxy-1,4-benzoquinone + S-Adenosyl-L-homocysteine (R04990). Catalysed by demethylmenaquinone methyltransferase / 2-methoxy-6-polyprenyl-1,4-benzoquinol methylase: ubiE.
- 2-Octaprenyl-3-methyl-5-hydroxy-6-methoxy-1,4-benzoquinone <=> Ubiquinone-8. 2-Octaprenyl-3-methyl-5-hydroxy-6-methoxy-1,4-benzoquinone + S-Adenosyl-L-methionine <=> Ubiquinone-8 + S-Adenosyl-L-homocysteine (R05614, EC 2.1.1.64). Catalysed by 2-polyprenyl-6-hydroxyphenyl methylase / 3-demethylubiquinone-9 3-methyltransferase: ubiG.
- Diplopterol <=> Squalene. Squalene + H2O <=> Diplopterol (R07323, EC 4.2.1.129). Catalysed by squalene-hopene/tetraprenyl-beta-curcumene cyclase: shc (RPMA_20050).
- meso-2,3-Butanediol <=> (R)-Acetoin. meso-2,3-Butanediol + NAD+ <=> (R)-Acetoin + NADH + H+ (R10505, EC 1.1.1.-). Catalysed by meso-butanediol dehydrogenase / (S,S)-butanediol dehydrogenase / diacetyl reductase: RPMA_27080.
- UDP-glucose <=> D-Glucose 1-phosphate. UTP + D-Glucose 1-phosphate <=> Diphosphate + UDP-glucose (R00289, EC 2.7.7.9). Catalysed by UTP--glucose-1-phosphate uridylyltransferase: galU (RPMA_24830).
- Sucrose <=> D-Fructose. Sucrose + H2O <=> D-Fructose + D-Glucose (R00801, EC 3.2.1.20). Catalysed by alpha-glucosidase: RPMA_06950.
- UDP-glucose <=> alpha,alpha'-Trehalose 6-phosphate. UDP-glucose + alpha-D-Glucose 6-phosphate <=> UDP + alpha,alpha'-Trehalose 6-phosphate (R02737, EC 2.4.1.15). Catalysed by trehalose 6-phosphate synthase: otsA (RPMA_27310).
- alpha,alpha'-Trehalose 6-phosphate <=> alpha,alpha-Trehalose. alpha,alpha'-Trehalose 6-phosphate + H2O <=> alpha,alpha-Trehalose + Orthophosphate (R02778, EC 3.1.3.12). Catalysed by trehalose 6-phosphate phosphatase: otsB (RPMA_27315).
- Prephytoene diphosphate <=> all-trans-Phytoene + Diphosphate (R07270, EC 2.5.1.32). Catalysed by 15-cis-phytoene synthase: RPMA_15710.
- Enzyme N6-(dihydrolipoyl)lysine + NAD+ <=> Enzyme N6-(lipoyl)lysine + NADH + H+ (R07618, EC 1.8.1.4). Catalysed by dihydrolipoyl dehydrogenase: RPMA_00565, lpdA.

## Other genes on the map
- RPMA_24930: homospermidine synthase [K00808; EC 2.5.1.44]
- RPMA_24485: pyruvate, phosphate dikinase [K01006; EC 2.7.9.1]
- plsX (RPMA_16585): phosphate acyltransferase PlsX [K03621; EC 2.3.1.274]

## Modules complete in this genome
- Valine/isoleucine biosynthesis, pyruvate => valine / 2-oxobutanoate => isoleucine (M00019)
- Cysteine biosynthesis, serine => cysteine (M00021)
- Shikimate pathway, phosphoenolpyruvate + erythrose-4P => chorismate (M00022)
- Tryptophan biosynthesis, chorismate => tryptophan (M00023)
- Glyoxylate cycle (M00012)
- Threonine biosynthesis, aspartate => homoserine => threonine (M00018)
- Leucine biosynthesis, 2-oxoisovalerate => 2-oxoisocaproate (M00432)

## Related pathways
- Glycolysis / Gluconeogenesis; Citrate cycle (TCA cycle); Pentose phosphate pathway; Ascorbate and aldarate metabolism; Ubiquinone and other terpenoid-quinone biosynthesis; Arginine biosynthesis; Purine metabolism; Alanine, aspartate and glutamate metabolism; Glycine, serine and threonine metabolism; Monobactam biosynthesis; Cysteine and methionine metabolism; Valine, leucine and isoleucine degradation; Valine, leucine and isoleucine biosynthesis; Lysine biosynthesis; Histidine metabolism; Tryptophan metabolism; Phenylalanine, tyrosine and tryptophan biosynthesis; Novobiocin biosynthesis; Phenazine biosynthesis; Phosphonate and phosphinate metabolism; Cyanoamino acid metabolism; Starch and sucrose metabolism; Streptomycin biosynthesis; Glycerophospholipid metabolism; Glyoxylate and dicarboxylate metabolism; Butanoate metabolism; Riboflavin metabolism; Pantothenate and CoA biosynthesis; Porphyrin metabolism; Terpenoid backbone biosynthesis; Carotenoid biosynthesis; Sesquiterpenoid and triterpenoid biosynthesis; Biosynthesis of various plant secondary metabolites
